AAA023J06_SEED_model (joshamilton/Hamilton_acI_2017): Nicotinate and nicotinamide metabolism
Organism: an organism or community that the file does not name
7 reactions and 5 genes.
The model file names no subsystems; reactions are grouped by the subsystem or pathway that their identifiers have in BiGG, VMH, KEGG or MetaCyc, so a group may be only a fragment of its pathway.

1. ATP:nicotinamide-nucleotide adenylyltransferase, EC 2.7.7.1
   ATP + Nicotinate ribonucleotide <-> PPi + Deamido-NAD  (cytosol_0)
   Genes: AAA023J06_CDS_958

2. Deamino-NAD+:ammonia ligase (AMP-forming), EC 6.3.1.5
   ATP + NH3 + Deamido-NAD -> AMP + NAD + PPi  (cytosol_0)
   Genes: AAA023J06_CDS_1155

3. Deamido-NAD+:L-glutamine amido-ligase (AMP-forming), EC 6.3.5.1
   ATP + H2O + Deamido-NAD + L-Glutamine -> AMP + NAD + PPi + L-Glutamate  (cytosol_0)
   Genes: AAA023J06_CDS_1155

4. Nicotinate D-ribonucleotide phosphohydrolase, EC 3.1.3.5
   H2O + Nicotinate ribonucleotide -> Nicotinate D-ribonucleoside + H+ + Phosphate  (cytosol_0)
   Genes: AAA023J06_CDS_1139

5. Nicotinamide ribonucleotide phosphohydrolase, EC 3.1.3.5
   Nicotinamide ribonucleotide + H2O -> H+ + Phosphate + N-Ribosylnicotinamide  (cytosol_0)
   Genes: AAA023J06_CDS_1139

6. NADPH:NAD+ oxidoreductase (B-specific), EC 1.6.1.2
   NAD + NADPH <-> NADP + NADH  (cytosol_0)
   Genes: AAA023J06_CDS_1482

7. ATP:NAD+ 2'-phosphotransferase, EC 2.7.1.23
   ATP + NAD <-> NADP + ADP  (cytosol_0)
   Genes: AAA023J06_CDS_1004

Genes: AAA023J06_CDS_958, AAA023J06_CDS_1155, AAA023J06_CDS_1139, AAA023J06_CDS_1482, AAA023J06_CDS_1004